COA SYNTHESIS in an organism or community that the file does not name
Subsystem of tmpcompute (MatheusAmorim7/archivesforfastcore), a genome-scale metabolic model of an organism or community that the file does not name. It holds 8 reactions.
The model file names no subsystems; reactions are grouped by the subsystem or pathway that their identifiers have in BiGG, VMH, KEGG or MetaCyc, so a group may be only a fragment of its pathway.

1. ATP:pantothenate 4-phosphotransferase Pantothenate and CoA biosynthesis EC:2.7.1.33, EC 2.7.1.34
   ATP(m) + Pantetheine(m) <=> ADP(m) + Phosphopantetheine(m)  (mito)

2. N-[(R)-4-Phosphopantothenoyl]-L-cysteine carboxy-lyase Pantothenate and CoA biosynthesis EC:4.1.1.36
   (R)-4-Phosphopantothenoyl-cysteine(m) <=> CO2(m) + Phosphopantetheine(m)  (mito)

3. N-((R)-Pantothenoyl)-L-cysteine carboxy-lyase Pantothenate and CoA biosynthesis EC:4.1.1.30
   N-Pantothenoylcysteine(c) <=> CO2(c) + Pantetheine(c)  (cyto)

4. r0578
   ATP(c) + Pantetheine(c) <=> ADP(c) + Phosphopantetheine(c)  (cyto)

5. r0591
   H2O(c) + Dephospho-CoA(c) <=> Phosphopantetheine(c) + AMP(c)  (cyto)

6. r0671
   D-4-Phosphopantothenate(c) + Cysteine(c) + CTP(c) => CMP(c) + PPi(c) + (R)-4-Phosphopantothenoyl-cysteine(c)  (cyto)

7. [Acyl-carrier-protein] 4-pantetheine-phosphohydrolase Pantothenate and CoA biosynthesis EC:3.1.4.14
   ACP(c) + H2O(c) => Phosphopantetheine(c) + Apo-ACP(c)  (cyto)

8. CoA:apo-[acyl-carrier-protein] pantetheinephosphotransferase Pantothenate and CoA biosynthesis EC:2.7.8.7
   CoA(c) + Apo-ACP(c) => PAP(c) + ACP(c)  (cyto)